One subsystem of Path2Models BMID000000142484, a genome-scale metabolic model of Chlamydia trachomatis D/SotonD5: 1 reaction and 2 genes.
The model assigns no subsystems; reactions are grouped by the KEGG pathway of their KEGG reaction, so a group may be only a fragment of its pathway. Arrows are two-way because the pipeline did not curate directions.

1. D-Ribulose-5-phosphate 3-epimerase, EC 5.1.3.1
   D-xylulose 5-phosphate(2-) ⇌ D-ribulose 5-phosphate(2-)  (intracellular)
   Genes: SOTOND5_00123 or MetaCyc_GJU4_125_MONOMER
   KEGG R01529

Subsystem: Pentose and glucuronate interconversions